One subsystem of NL_bin_10_pep (JianfengLiu1/Biohydrogen_GEMs_iMeta), a genome-scale metabolic model of an organism or community that the file does not name: 16 reactions and 12 genes.
The model file names no subsystems; reactions are grouped by the subsystem or pathway that their identifiers have in BiGG, VMH, KEGG or MetaCyc, so a group may be only a fragment of its pathway.

- ADP [cytosol] + 4 H+ [periplasm] + Phosphate [cytosol] ⇌ ATP [cytosol] + H2O [cytosol] + 3 H+ [cytosol]. ATP synthase (four protons for one ATP) (periplasm) (EC 3.6.3.14), no gene assigned.
- ATP [cytosol] + Calcium [extracellular space] + H2O [cytosol] → ADP [cytosol] + Calcium [cytosol] + H+ [cytosol] + Phosphate [cytosol]. Calcium transport via ABC system (EC 3.6.3.8), encoded by NL_bin_10_GM000813.
- 2 H+ [cytosol] + 0.5 O2 [cytosol] + Ubiquinol-8 [cytosol] → H2O [cytosol] + 2 H+ [periplasm] + Ubiquinone-8 [cytosol]. Cytochrome oxidase bd (ubiquinol-8: 2 protons) (periplasm), encoded by NL_bin_10_GM000268.
- D-Lactate + Ubiquinone-8 → Pyruvate + Ubiquinol-8 in the cytosol. D-lactate dehydrogenase, encoded by NL_bin_10_GM001204.
- L-Lactate + Ubiquinone-8 → Pyruvate + Ubiquinol-8 in the cytosol. L-Lactate dehydrogenase (ubiquinone) (EC 1.1.2.3), encoded by NL_bin_10_GM000693.
- 4 H+ [cytosol] + NADH [cytosol] + Ubiquinone-8 [cytosol] → 3 H+ [periplasm] + NAD+ [cytosol] + Ubiquinol-8 [cytosol]. NADH dehydrogenase (ubiquinone-8 & 3 protons) (periplasm) (EC 1.6.5.3), encoded by NL_bin_10_GM001435.
- FADH2 + Ubiquinone-8 → FAD + Ubiquinol-8 in the cytosol. Succinate dehyrdogenase, encoded by NL_bin_10_GM000782.
- H+ + NADPH + Oxidized thioredoxin → NADP+ + Reduced thioredoxin in the cytosol. Thioredoxin reductase (NADPH) (EC 1.6.4.5, 1.8.1.9), encoded by NL_bin_10_GM000173 or NL_bin_10_GM001028 or NL_bin_10_GM001216 or (NL_bin_10_GM001028 and NL_bin_10_GM001875).
- 2 H+ [cytosol] + Menaquinol 8 [cytosol] + 0.5 O2 [cytosol] → H2O [cytosol] + 2 H+ [periplasm] + Menaquinone 8 [cytosol]. Cytochrome oxidase bd (menaquinol-8: 2 protons) (periplasm), encoded by NL_bin_10_GM000268.
- L-Lactate + Menaquinone 8 → Menaquinol 8 + Pyruvate in the cytosol. L-Lactate dehydrogenase (menaquinone) (EC 1.1.2.3), encoded by NL_bin_10_GM000693.
- Dimethyl sulfoxide [periplasm] + Menaquinol 8 [cytosol] → Dimethyl sulfide [periplasm] + H2O [periplasm] + Menaquinone 8 [cytosol]. Dimethyl sulfoxide reductase (Menaquinol 8) (periplasm), encoded by NL_bin_10_GM000327.
- 4 H+ [cytosol] + Menaquinone 8 [cytosol] + NADH [cytosol] → 3 H+ [periplasm] + Menaquinol 8 [cytosol] + NAD+ [cytosol]. NADH dehydrogenase (menaquinone-8 & 3 protons) (periplasm) (EC 1.6.5.3), encoded by NL_bin_10_GM001435.
- Menaquinol 8 + 2 O2 → 2 H+ + Menaquinone 8 + 2 Superoxide anion in the cytosol. Quinol monooxygenase (menaquinol 8), no gene assigned.
- H+ + Menaquinone 8 + NADPH → Menaquinol 8 + NADP+ in the cytosol. NADPH Quinone Reductase (Menaquinone-8), encoded by NL_bin_10_GM001350.
- 2-Demethylmenaquinol 8 [cytosol] + Dimethyl sulfoxide [periplasm] → 2-Demethylmenaquinone 8 [cytosol] + Dimethyl sulfide [periplasm] + H2O [periplasm]. Dimethyl sulfoxide reductase (Demethylmenaquinol 8) (periplasm), encoded by NL_bin_10_GM000327.
- 2-Demethylmenaquinone 8 [cytosol] + 4 H+ [cytosol] + NADH [cytosol] → 2-Demethylmenaquinol 8 [cytosol] + 3 H+ [periplasm] + NAD+ [cytosol]. NADH dehydrogenase (demethylmenaquinone-8 & 3 protons) (periplasm) (EC 1.6.5.3), encoded by NL_bin_10_GM001435.

Subsystem: Oxidative Phosphorylation